Path2Models BMID000000141229: Reactions with no subsystem (part 4 of 4)
Organism: Xylella fastidiosa (strain M12)
611 reactions and 336 genes.

457. MNXR24308_i, EC 3.1.26.5
   a tRNA precursor with a 5' extension ⇌ a single-stranded RNA + an uncharged tRNA  (intracellular)
   Genes: MetaCyc_GH0D_493_MONOMER or MetaCyc_GH0D_1384_MONOMER or MetaCyc_GH0D_2224_MONOMER or MetaCyc_GH0D_2367_MONOMER

458. MNXR19661_i, EC 3.1.26.12
   RNase E degradation substrate mRNA ⇌ a single-stranded RNA  (intracellular)
   Genes: MetaCyc_GH0D_493_MONOMER or MetaCyc_GH0D_1384_MONOMER or MetaCyc_GH0D_2218_MONOMER or MetaCyc_GH0D_2224_MONOMER

459. MNXR24321_i, EC 3.1.26.12
   RNase E mRNA processing substrate ⇌ RNase E processing product mRNA + a single-stranded RNA  (intracellular)
   Genes: MetaCyc_GH0D_493_MONOMER or MetaCyc_GH0D_1384_MONOMER or MetaCyc_GH0D_2218_MONOMER or MetaCyc_GH0D_2224_MONOMER

460. MNXR24322_i, EC 3.1.26.12
   5S rRNA + 2 a single-stranded RNA ⇌ 9S rRNA  (intracellular)
   Genes: MetaCyc_GH0D_493_MONOMER or MetaCyc_GH0D_1384_MONOMER or MetaCyc_GH0D_2218_MONOMER or MetaCyc_GH0D_2224_MONOMER

461. MNXR24323_i, EC 3.1.26.12
   RNase G degradation substrate mRNA ⇌ 2 a single-stranded RNA  (intracellular)
   Genes: MetaCyc_GH0D_493_MONOMER or MetaCyc_GH0D_1384_MONOMER or MetaCyc_GH0D_2218_MONOMER or MetaCyc_GH0D_2224_MONOMER

462. MNXR19663_i, EC 3.1.26.3
   RNase III mRNA processing substrate ⇌ RNase III processing product mRNA + 2 a single-stranded RNA  (intracellular)
   Genes: MetaCyc_GH0D_493_MONOMER or MetaCyc_GH0D_1384_MONOMER or MetaCyc_GH0D_2224_MONOMER or MetaCyc_GH0D_1478_MONOMER

463. MNXR38000_i, EC 2.7.7.56
   ribonucleoside diphosphate + an uncharged tRNA ⇌ a tRNA precursor with a short 3' extension + phosphate  (intracellular)
   Genes: MetaCyc_GH0D_743_MONOMER or MetaCyc_GH0D_873_MONOMER

464. MNXR38002_i, EC 3.1.13.5
   a tRNA precursor with a short 3' extension ⇌ an uncharged tRNA + a nucleoside monophosphate  (intracellular)
   Genes: MetaCyc_GH0D_2129_MONOMER

465. MNXR38004_i, EC 3.1.13.1
   a nucleoside monophosphate ⇌ mutated tRNA  (intracellular)
   Genes: MetaCyc_GH0D_1014_MONOMER

466. MNXR36848_i, EC 3.1.13.1
   a nucleoside monophosphate ⇌ RNase II degradation substrate mRNA  (intracellular)
   Genes: MetaCyc_GH0D_493_MONOMER or MetaCyc_GH0D_1384_MONOMER or MetaCyc_GH0D_2224_MONOMER or MetaCyc_GH0D_1014_MONOMER

467. MNXR61634_i, EC 3.1.11.1
   H2O + DNA ⇌ DNA + a nucleoside monophosphate  (intracellular)
   Genes: MetaCyc_GH0D_982_MONOMER

468. 5'-ribonucleotide phosphohydrolase (MNXR36394_i), EC 3.1.3.31, 3.1.3.5
   H2O + a nucleoside monophosphate ⇌ ribonucleoside + phosphate  (intracellular)
   Genes: MetaCyc_GH0D_964_MONOMER

469. MNXR61639_i, EC 3.1.13.3
   H2O + oligonucleotide ⇌ a nucleoside monophosphate  (intracellular)
   Genes: MetaCyc_GH0D_619_MONOMER

470. MNXR61640_i, EC 3.1.13.5
   a nucleoside monophosphate + polynucleotide ⇌ a tRNA precursor  (intracellular)
   Genes: MetaCyc_GH0D_2129_MONOMER

471. MNXR24844_i, EC 2.7.7.72
   ATP + a tRNA precursor + 2 CTP(3-) ⇌ 3 diphosphate(3-) + a tRNA containing a 3' CCA end  (intracellular)
   Genes: MetaCyc_GH0D_743_MONOMER

472. MNXR20824_i, EC 3.5.4.n2
   H2O + GTP ⇌ H(+) + diphosphate(3-) + 7,8-dihydro-D-neopterin 2',3'-cyclic phosphate(1-) + formate  (intracellular)
   Genes: MetaCyc_GH0D_957_MONOMER

473. GTP 7,8-8,9-dihydrolase (MNXR2834_i), EC 3.5.4.16
   H2O + GTP ⇌ H(+) + formate + 7,8-dihydroneopterin 3'-triphosphate(4-)  (intracellular)
   Genes: MetaCyc_GH0D_957_MONOMER or MetaCyc_GH0D_1018_MONOMER

474. Formyl-L-methionyl peptide amidohydrolase (MNXR7342_i), EC 3.5.1.88
   H2O + formyl-L-methionyl peptide ⇌ H(+) + formate + methionyl peptide  (intracellular)
   Genes: MetaCyc_GH0D_1969_MONOMER

475. glycinamide ribonucleotide transformylase (MNXR2552_i), EC 2.1.2.-
   H(+) + N(2)-formyl-N(1)-(5-phospho-D-ribosyl)glycinamide(2-) + ADP + phosphate ⇌ ATP + formate + N(1)-(5-phospho-D-ribosyl)glycinamide(1-)  (intracellular)
   Genes: MetaCyc_GH0D_1758_MONOMER

476. MNXR63945_i, EC 3.1.7.2
   H(+) + diphosphate(3-) + GTP ⇌ H(+) + guanosine 3'-diphosphate 5'-triphosphate + H2O  (intracellular)
   Genes: MetaCyc_GH0D_1913_MONOMER

477. MNXR1994_i, EC 6.2.1.3
   caprate + CoA + ATP ⇌ diphosphate(3-) + AMP + decanoyl-CoA  (intracellular)

478. MNXR1984_i, EC 3.1.2.2, 3.1.2.20
   H2O + decanoyl-CoA ⇌ H(+) + caprate + CoA  (intracellular)

479. 8-oxo-dGTP diphosphohydrolase (MNXR57617_i), EC 3.6.1.55
   H(+) + H2O + 8-oxo-dGTP ⇌ 2 H(+) + diphosphate(3-) + 8-oxo-dGMP  (intracellular)
   Genes: MetaCyc_GH0D_624_MONOMER

480. Deoxynucleoside triphosphate:DNA deoxynucleotidyltransferase (MNXR59141_i), EC 2.7.7.31, 2.7.7.49, 2.7.7.7
   2'-deoxyribonucleoside triphosphate + DNA ⇌ diphosphate(3-) + DNA  (intracellular)
   Genes: MetaCyc_GH0D_120_MONOMER or MetaCyc_GH0D_1412_MONOMER or MetaCyc_GH0D_2_MONOMER or MetaCyc_GH0D_187_MONOMER or MetaCyc_GH0D_470_MONOMER or MetaCyc_GH0D_1247_MONOMER or MetaCyc_GH0D_1395_MONOMER or MetaCyc_GH0D_1676_MONOMER

481. MNXR36914_i, EC 3.2.2.23
   DNA + 2,6-diamino-5-formamido-4-hydroxypyrimidine ⇌ a DNA containing ring-opened 7-methylguanine + H2O  (intracellular)
   Genes: MetaCyc_GH0D_62_MONOMER or MetaCyc_GH0D_156_MONOMER

482. MNXR36856_i, EC 3.1.21.3
   ATP + DNA ⇌ ADP + a double stranded DNA with 5'-terminal phosphate + phosphate  (intracellular)
   Genes: MetaCyc_GH0D_2316_MONOMER or MetaCyc_GH0D_2331_MONOMER

483. MNXR61655_i, EC 3.1.26.4
   H2O + a RNA-DNA hybrid ⇌ DNA + a nucleoside monophosphate  (intracellular)
   Genes: MetaCyc_GH0D_1396_MONOMER or MetaCyc_GH0D_370_MONOMER

484. MNXR38001_i, EC 3.1.13.5
   a tRNA precursor with a 5' extension and a short 3' extension ⇌ a tRNA precursor with a 5' extension + a nucleoside monophosphate  (intracellular)
   Genes: MetaCyc_GH0D_2129_MONOMER

485. MNXR61670_i, EC 3.1.4.1
   H2O + oligonucleotide ⇌ a nucleoside monophosphate + oligonucleotide  (intracellular)
   Genes: MetaCyc_GH0D_2211_MONOMER

486. MNXR61637_i, EC 3.1.11.6
   H2O + single-stranded DNA ⇌ a single-stranded oligodeoxyribonucleotide + a nucleoside monophosphate  (intracellular)
   Genes: MetaCyc_GH0D_1688_MONOMER or MetaCyc_GH0D_2126_MONOMER

487. MNXR61647_i, EC 3.1.21.7
   H2O + DNA ⇌ a 5'-phospho terminated DNA + a 3'-hydroxy terminated DNA  (intracellular)
   Genes: MetaCyc_GH0D_163_MONOMER or MetaCyc_GH0D_1101_MONOMER

488. MNXR9934_i, EC 3.5.4.25, 3.6.1.-, 3.6.1.19, 3.6.1.55, 3.6.1.56
   H2O + 8-oxo-GTP ⇌ H(+) + diphosphate(3-) + 8-oxo-GMP  (intracellular)

489. MNXR61858_i, EC 6.2.1.3
   diphosphate(3-) + AMP + a 2,3,4-saturated fatty acyl CoA ⇌ CoA + ATP + a 2,3,4-saturated fatty acid  (intracellular)
   Genes: MetaCyc_GH0D_2107_MONOMER

490. MNXR64197_i, EC 3.1.2.2
   H2O + a 2,3,4-saturated fatty acyl CoA ⇌ H(+) + CoA + a 2,3,4-saturated fatty acid  (intracellular)
   Genes: MetaCyc_GH0D_354_MONOMER

491. MNXR49564_i, EC 6.2.1.-
   diphosphate(3-) + AMP + hydroxyacyl-CoA ⇌ an in-chain hydroxy fatty acid + CoA + ATP  (intracellular)
   Genes: MetaCyc_GH0D_2107_MONOMER

492. MNXR49565_i, EC 6.2.1.-
   diphosphate(3-) + AMP + hydroxyacyl-CoA ⇌ CoA + ATP + omega-hydroxy fatty acid  (intracellular)
   Genes: MetaCyc_GH0D_2107_MONOMER

493. diphosphate phosphohydrolase (MNXR4373_i), EC 3.6.1.1
   H(+) + 2 phosphate ⇌ diphosphate(3-) + H2O  (intracellular)
   Genes: MetaCyc_GH0D_1406_MONOMER

494. MNXR14612_i, EC 2.7.7.48, 2.7.7.6
   diphosphate(3-) + RNA ⇌ RNA + ribonucleoside triphosphate  (intracellular)
   Genes: MetaCyc_GH0D_541_MONOMER or MetaCyc_GH0D_2237_MONOMER or MetaCyc_GH0D_2238_MONOMER

495. MNXR17217_i, EC 2.7.7.56, 2.7.7.8
   RNA + ribonucleoside diphosphate ⇌ RNA + phosphate  (intracellular)
   Genes: MetaCyc_GH0D_222_MONOMER or MetaCyc_GH0D_743_MONOMER or MetaCyc_GH0D_873_MONOMER

496. MNXR61660_i, EC 3.1.27.1, 3.1.27.5
   RNA + H2O ⇌ a 3' phosphooligonucleotide + nucleoside 3'-phosphate  (intracellular)
   Genes: MetaCyc_GH0D_493_MONOMER or MetaCyc_GH0D_1384_MONOMER or MetaCyc_GH0D_2224_MONOMER

497. Nucleoside-2',3'-cyclic-phosphate 3'-nucleotidohydrolase (MNXR56468_i), EC 3.1.4.16
   H2O + a nucleoside 2',3'-cyclic phosphate ⇌ H(+) + nucleoside 3'-phosphate  (intracellular)
   Genes: MetaCyc_GH0D_743_MONOMER

498. ATP:nucleoside-diphosphate phosphotransferase (MNXR8314_i), EC 2.7.4.6
   H(+) + ATP + ribonucleoside diphosphate ⇌ ribonucleoside triphosphate + ADP  (intracellular)
   Genes: MetaCyc_GH0D_1818_MONOMER

499. MNXR24313_i, EC 3.1.26.12
   a polycistronic tRNA precursor ⇌ a tRNA precursor with a 5' extension and a short 3' extension + a polycistronic tRNA precursor  (intracellular)
   Genes: MetaCyc_GH0D_493_MONOMER or MetaCyc_GH0D_1384_MONOMER or MetaCyc_GH0D_2218_MONOMER or MetaCyc_GH0D_2224_MONOMER

500. MNXR24306_i, EC 3.1.26.12
   a polycistronic tRNA precursor ⇌ a polycistronic tRNA precursor + a tRNA precursor with a 5' extension and a long 3' trailer  (intracellular)
   Genes: MetaCyc_GH0D_493_MONOMER or MetaCyc_GH0D_1384_MONOMER or MetaCyc_GH0D_2218_MONOMER or MetaCyc_GH0D_2224_MONOMER

501. L-phenylalanine,tetrahydrobiopterin:oxygen oxidoreductase(4-hydroxylating) (MNXR4244_i), EC 1.14.16.1
   5,6,7,8-tetrahydrobiopterin + dioxygen + L-phenylalanine ⇌ 4a-hydroxytetrahydrobiopterin + L-tyrosine zwitterion  (intracellular)

502. R07465 (MNXR17319_i)
   2-iminoacetate + C15815 + L-tyrosine zwitterion ⇌ 4-methyl-5-(2-phosphonatooxyethyl)thiazole(2-)  (intracellular)
   Genes: Xfasm12_2061

503. R07464 (MNXR17318_i)
   4-methyl-5-(2-phosphonatooxyethyl)thiazole(2-) ⇌ C15815 + 1-deoxy-D-xylulose 5-phosphate(2-) + L-tyrosine zwitterion  (intracellular)
   Genes: Xfasm12_2061

504. superoxide:superoxide oxidoreductase (MNXR4893_i), EC 1.15.1.1
   2 H(+) + 2 superoxide ⇌ hydrogen peroxide + dioxygen  (intracellular)
   Genes: MetaCyc_GH0D_1074_MONOMER or MetaCyc_GH0D_2223_MONOMER

505. MNXR22261_i, EC 1.4.3.19
   H(+) + 2-iminoacetate + hydrogen peroxide ⇌ glycine + dioxygen  (intracellular)

506. MNXR63160_i, EC 3.4.11.2
   H2O + 4-hydroxy-2-nonenal-[Cys-Gly] conjugate ⇌ glycine + 4-hydroxy-2-nonenal-[L-Cys] conjugate  (intracellular)
   Genes: MetaCyc_GH0D_858_MONOMER

507. MNXR36124_i, EC 3.4.11.2
   S-alkyl-L-cysteine + glycine ⇌ a [Cys-Gly]-S-conjugate + H2O  (intracellular)
   Genes: MetaCyc_GH0D_858_MONOMER

508. MNXR19791_i, EC 3.2.1.74
   beta-D-glucose + a 1,4-β-D-glucan ⇌ a 1,4-β-D-glucan  (intracellular)
   Genes: MetaCyc_GH0D_1837_MONOMER

509. MNXR22118_i, EC 3.2.1.23
   2 H2O + XLLG xyloglucan oligosaccharide ⇌ 2 beta-D-galactose + XXXG xyloglucan oligosaccharide  (intracellular)
   Genes: MetaCyc_GH0D_2050_MONOMER

510. MNXR22117_i, EC 3.2.1.23
   H2O + XLXG xyloglucan oligosaccharide ⇌ beta-D-galactose + XXXG xyloglucan oligosaccharide  (intracellular)
   Genes: MetaCyc_GH0D_2050_MONOMER

511. MNXR8754_i, EC 5.1.3.3, 5.1.3.-
   beta-D-galactose ⇌ alpha-D-galactose  (intracellular)

512. MNXR20373_i, EC 2.7.1.6
   H(+) + alpha-D-galactose 1-phosphate(2-) + ADP ⇌ ATP + alpha-D-galactose  (intracellular)

513. MNXR22911_i, EC 4.2.1.119
   H2O + a trans-2-enoyl-CoA ⇌ a (3R)-3-hydroxyacyl-CoA  (intracellular)
   Genes: MetaCyc_GH0D_482_MONOMER

514. MNXR22956_i, EC 4.2.1.17
   a cis-2-enoyl-CoA + H2O ⇌ a (3R)-3-hydroxyacyl-CoA  (intracellular)
   Genes: MetaCyc_GH0D_482_MONOMER

515. MNXR20332_i, EC 5.3.3.8
   a cis-3-enoyl-CoA ⇌ a trans-2-enoyl-CoA  (intracellular)
   Genes: MetaCyc_GH0D_482_MONOMER

516. MNXR22800_i
   2 a biotinylated [BCCP monomer] ⇌ a biotinylated [BCCP dimer]  (intracellular)

517. R09093 (MNXR18591_i)
   (6R)-5,10-methylenetetrahydrofolate + H2O ⇌ formaldehyde + (6S)-5,6,7,8-tetrahydrofolate  (intracellular)

518. methanol:hydrogen-peroxide oxidoreductase (MNXR4427_i), EC 1.11.1.21, 1.11.1.6, 1.11.1.7
   2 H2O + formaldehyde ⇌ methanol + hydrogen peroxide  (intracellular)
   Genes: Xfasm12_1432

519. MNXR24752_i, EC 3.1.1.1
   H(+) + methanol + salicylate ⇌ methyl salicylate + H2O  (intracellular)
   Genes: MetaCyc_GH0D_1294_MONOMER

520. MNXR62209_i, EC 3.1.1.1
   H2O + methyl (-)-jasmonate ⇌ H(+) + methanol + jasmonate  (intracellular)
   Genes: MetaCyc_GH0D_1294_MONOMER

521. MNXR21002_i, EC 3.1.1.1
   H(+) + methanol + indole-3-acetate ⇌ methyl indole-3-acetate + H2O  (intracellular)
   Genes: MetaCyc_GH0D_1294_MONOMER

522. Bromochloromethane halidohydrolase (MNXR6753_i), EC 3.8.1.1
   H2O + bromochloromethane ⇌ 2 H(+) + Cl(-) + formaldehyde + bromide  (intracellular)
   Genes: MetaCyc_GH0D_1035_MONOMER

523. MNXR62026_i, EC 2.1.2.9
   (6S)-5,6,7,8-tetrahydrofolate + N-formylmethionyl-tRNA(fMet) ⇌ 10-formyltetrahydrofolate(2-) + L-methionyl-tRNA(fMet)  (intracellular)
   Genes: MetaCyc_GH0D_1968_MONOMER

524. MNXR62024_i, EC 1.3.8.-
   H(+) + isobutyryl-CoA + FAD ⇌ H(+) + FADH2 + methylacrylyl-CoA  (intracellular)

525. MNXR62029_i, EC 4.2.1.17
   H2O + methylacrylyl-CoA ⇌ 3-hydroxy-2-methylpropanoyl-CoA(4-)  (intracellular)
   Genes: MetaCyc_GH0D_482_MONOMER

526. 3-Hydroxy-2-methylpropanoyl-CoA hydrolase (MNXR5724_i), EC 3.1.2.4
   H(+) + CoA + 3-hydroxy-2-isobutyrate ⇌ 3-hydroxy-2-methylpropanoyl-CoA(4-) + H2O  (intracellular)

527. MNXR1047_i, EC 1.11.1.6
   2 H2O + acetaldehyde ⇌ hydrogen peroxide + ethanol  (intracellular)
   Genes: MetaCyc_GH0D_1466_MONOMER

528. MNXR23435_i, EC 3.1.3.1
   ethanol + phosphate ⇌ ethyl phosphate(2-) + H2O  (intracellular)
   Genes: MetaCyc_GH0D_1691_MONOMER

529. MNXR9881_i, EC 3.6.1.5
   2 H2O + CTP(3-) ⇌ H(+) + 2 H(+) + CMP + 2 phosphate  (intracellular)

530. alpha-L-fucoside fucohydrolase (MNXR56524_i), EC 3.2.1.51
   H2O + alpha-L-fucoside ⇌ L-fucose + a primary alcohol  (intracellular)
   Genes: MetaCyc_GH0D_93_MONOMER or MetaCyc_GH0D_2309_MONOMER

531. Carboxylic-ester hydrolase (MNXR59173_i), EC 3.1.1.1
   H(+) + fatty acid anion + a primary alcohol ⇌ carboxylic ester + H2O  (intracellular)
   Genes: MetaCyc_GH0D_1294_MONOMER

532. MNXR62085_i, EC 2.4.2.29
   H(+) + queuine + a guanine34 in tRNA ⇌ guanine + queuosine at position 34 of a tRNA  (intracellular)
   Genes: MetaCyc_GH0D_204_MONOMER

533. MNXR49556_i
   an epoxyqueuosine34 in tRNA ⇌ queuosine at position 34 of a tRNA  (intracellular)

534. S-(2-Hydroxyacyl)glutathione hydrolase (MNXR59599_i), EC 3.1.2.6
   H2O + S-(2-hydroxyacyl)glutathione ⇌ glutathione + 2-hydroxy carboxylate  (intracellular)
   Genes: MetaCyc_GH0D_1398_MONOMER

535. MNXR23659_i, EC 2.3.2.2
   hypoglycin A + glutathione ⇌ hypoglycin B + L-cysteinylglycine  (intracellular)
   Genes: MetaCyc_GH0D_318_MONOMER

536. 3-isopropylmalate dehydratase (MNXR6217_i), EC 4.2.1.33
   (2S)-2-isopropylmalate(2-) ⇌ (2R,3S)-3-isopropylmalate(2-)  (intracellular)
   Genes: Xfasm12_1542 or Xfasm12_1541 or MetaCyc_GH0D_1576_MONOMER or MetaCyc_GH0D_1575_MONOMER

537. MNXR20567_i, EC 2.7.1.59
   H(+) + N-acetyl-D-glucosamine 6-phosphate + ADP ⇌ N-acetyl-beta-D-glucosamine + ATP  (intracellular)

538. MNXR63890_i, EC 3.2.1.52
   N-acetyl-beta-D-glucosamine + 1,6-anhydro-N-acetyl-beta-muramate ⇌ N-acetyl-β-D-glucosamine(anhydrous)-N-acetylmuramate + H2O  (intracellular)
   Genes: MetaCyc_GH0D_977_MONOMER or MetaCyc_GH0D_1559_MONOMER or MetaCyc_GH0D_2044_MONOMER

539. MNXR24228_i, EC 3.5.1.28
   GlcNAc-1,6-anhMurNAc-L-Ala-γ-D-Glu-DAP-D-Ala + H2O ⇌ N-acetyl-β-D-glucosamine(anhydrous)-N-acetylmuramate + L-alanyl-gamma-D-glutamyl-meso-diaminopimelate-D-alanine  (intracellular)
   Genes: MetaCyc_GH0D_2264_MONOMER or MetaCyc_GH0D_2123_MONOMER

540. MNXR37417_i, EC 2.7.1.4
   H(+) + ADP + beta-D-fructofuranose 6-phosphate(2-) ⇌ keto-D-fructose + ATP  (intracellular)
   Genes: MetaCyc_GH0D_1304_MONOMER

541. MNXR24096_i, EC 1.14.13.105
   H(+) + 3-isopropenyl-6-oxoheptanoate ⇌ 7-hydroxy-4-isopropenyl-7-methyloxepan-2-one  (intracellular)

542. MNXR20792_i
   (S)-4,5-dihydroxypentane-2,3-dione ⇌ (2S,4S)-2-methyl-2,4-dihydroxydihydrofuran-3-one  (intracellular)

543. MNXR20794_i
   H2O + (2S,4S)-2-methyl-2,4-dihydroxydihydrofuran-3-one ⇌ (2S,4S)-2-methyl-2,3,3,4-tetrahydroxytetrahydrofuran  (intracellular)

544. MNXR22557_i
   pyruvate + hydroxylamine ⇌ H2O + pyruvate oxime  (intracellular)

545. MNXR63184_i
   2-acylglycerol ⇌ a monoacylglycerol  (intracellular)

546. MNXR24544_i, EC 2.3.1.-
   a (R)-3-hydroxylignoceroyl-[acp] ⇌ a trans-tetracos-2-enoyl-[acp] + H2O  (intracellular)

547. MNXR62124_i
   (S)-4,5-dihydroxypentane-2,3-dione ⇌ (2R,4S)-2-methyl-2,4-dihydroxydihydrofuran-3-one  (intracellular)

548. MNXR62125_i
   H2O + (2R,4S)-2-methyl-2,4-dihydroxydihydrofuran-3-one ⇌ (2R,4S)-2-methyltetrahydrofuran-2,3,3,4-tetrol  (intracellular)

549. MNXR24494_i, EC 2.3.1.-
   a (R)-3-hydroxyarachidoyl-[acp] ⇌ a trans-eicos-2-enoyl-[acp] + H2O  (intracellular)

550. MNXR20038_i, EC 5.3.4.1
   a protein with correct disulfide bonds ⇌ a protein with incorrect disulfide bonds  (intracellular)
   Genes: MetaCyc_GH0D_1219_MONOMER

551. MNXR24139_i, EC 3.2.2.23
   an AP(apurinic or apyrimidinic) site created by glycosylic bond cleavage ⇌ a damaged DNA (purine or pyrimidine)  (intracellular)
   Genes: MetaCyc_GH0D_62_MONOMER or MetaCyc_GH0D_156_MONOMER

552. MNXR24138_i, EC 4.2.99.18
   a DNA containing a apyrimidinic site ⇌ a damaged DNA pyrimidine  (intracellular)
   Genes: MetaCyc_GH0D_146_MONOMER

553. MNXR20028_i, EC 4.2.99.18
   a 3'-terminal unsaturated sugar + a 5'-phosphopolynucleotide ⇌ a DNA containing abasic site  (intracellular)
   Genes: MetaCyc_GH0D_1701_MONOMER or MetaCyc_GH0D_146_MONOMER

554. MNXR19655_i, EC 3.1.22.4
   DNA combined with exogenous DNA to form a recombinational junction ⇌ resolution of recombinational junction formation of two intact strands  (intracellular)
   Genes: MetaCyc_GH0D_1088_MONOMER

555. MNXR19906_i, EC 3.4.21.88
   cleaved repressor LexA ⇌ repressor LexA  (intracellular)
   Genes: MetaCyc_GH0D_106_MONOMER

556. MNXR24194_i, EC 5.99.1.-
   a DNA segment ⇌ a DNA segment in reverse orientation  (intracellular)
   Genes: MetaCyc_GH0D_107_MONOMER or MetaCyc_GH0D_1596_MONOMER

557. MNXR24324_i, EC 3.1.13.1
   AMP + RNase II substrate with no poly-A tail ⇌ RNase II poly-A substrate mRNA  (intracellular)
   Genes: MetaCyc_GH0D_493_MONOMER or MetaCyc_GH0D_1384_MONOMER or MetaCyc_GH0D_2224_MONOMER or MetaCyc_GH0D_1014_MONOMER

558. MNXR62415_i, EC 3.2.1.52
   H2O + an N-acetyl-D-galactosalaminyl-[glycoprotein] ⇌ Polysaccharide + N-acetyl-beta-D-galactosamine  (intracellular)
   Genes: MetaCyc_GH0D_977_MONOMER or MetaCyc_GH0D_1559_MONOMER or MetaCyc_GH0D_2044_MONOMER

559. MNXR61712_i, EC 3.2.1.52
   an N-acetyl-β-D-hexosaminide + H2O ⇌ an N-acetyl-β-D-hexosamine + A  (intracellular)
   Genes: MetaCyc_GH0D_977_MONOMER or MetaCyc_GH0D_1559_MONOMER or MetaCyc_GH0D_2044_MONOMER

560. MNXR61703_i, EC 3.2.1.25
   H2O + beta-D-mannoside ⇌ beta-D-mannose + A  (intracellular)
   Genes: MetaCyc_GH0D_2045_MONOMER

561. MNXR2316_i, EC 6.3.3.2
   (6R)-5,10-methenyltetrahydrofolate + ADP + phosphate ⇌ (6S)-5-formyltetrahydrofolate(2-) + ATP  (intracellular)
   Genes: MetaCyc_GH0D_990_MONOMER

562. RXN-14026
   CMP + H2O ⇌ cytidine + phosphate  (intracellular)
   Genes: MetaCyc_GH0D_964_MONOMER

563. ATP:1,6-anhydro-N-acetylmuramate 6-phosphotransferase (MNXR726_i), EC 2.7.1.170
   H2O + 1,6-anhydro-N-acetyl-beta-muramate + ATP ⇌ H(+) + N-acetyl-beta-muramate 6-phosphate + ADP  (intracellular)
   Genes: MetaCyc_GH0D_148_MONOMER

564. D-arabinose-5-phosphate aldose-ketose-isomerase (MNXR300_i), EC 5.3.1.13
   D-arabinose 5-phosphate ⇌ D-ribulose 5-phosphate(2-)  (intracellular)
   Genes: MetaCyc_GH0D_789_MONOMER

565. MNXR61623_i, EC 2.8.3.9
   acetoacetate + butanoyl-CoA ⇌ butyrate + acetoacetyl-CoA  (intracellular)

566. MNXR61709_i, EC 3.2.1.44
   an oligosaccharide + a fucose + a fucose sulfate ⇌ a fucoidan + H2O  (intracellular)
   Genes: MetaCyc_GH0D_93_MONOMER

567. MNXR63918_i, EC 3.1.2.-
   H2O + 3-trans,5-cis-tetradecadienoyl-CoA ⇌ H(+) + CoA + 3-trans,5-cis-tetradecadienoate  (intracellular)

568. MNXR61684_i, EC 3.2.1.127
   alpha-L-fucopyranose + fragments of immunoglobuline G glycopeptide ⇌ an immunoglobulin G glycopeptide + H2O  (intracellular)
   Genes: MetaCyc_GH0D_93_MONOMER

569. MNXR63919_i
   3-trans,5-cis-tetradecadienoyl-CoA ⇌ 2-trans,5-cis-tetradecadienoyl-CoA  (intracellular)

570. MNXR24269_i
   H2O + 2-trans,5-cis-tetradecadienoyl-CoA ⇌ 3-hydroxy-5-cis-tetradecenoyl-CoA  (intracellular)
   Genes: MetaCyc_GH0D_482_MONOMER

571. MNXR61689_i, EC 3.2.1.14
   H2O + chitin ⇌ chitodextrin  (intracellular)
   Genes: MetaCyc_GH0D_799_MONOMER

572. MNXR62644_i, EC 3.2.1.14
   H2O + chitodextrin ⇌ beta-D-GlcpNAc-(1->4)-beta-D-GlcpNAc-(1->4)-beta-D-GlcpNAc  (intracellular)
   Genes: MetaCyc_GH0D_799_MONOMER

573. MNXR63859_i, EC 3.1.11.5
   double-stranded DNA ⇌ a 5'-phosphooligonucleotide  (intracellular)
   Genes: MetaCyc_GH0D_1851_MONOMER or MetaCyc_GH0D_1852_MONOMER or MetaCyc_GH0D_1849_MONOMER

574. MNXR61838_i, EC 5.99.1.3
   ATP + double-stranded DNA ⇌ a negatively supercoiled DNA + ADP + phosphate  (intracellular)
   Genes: MetaCyc_GH0D_2164_MONOMER or MetaCyc_GH0D_5_MONOMER or MetaCyc_GH0D_640_MONOMER

575. MNXR20040_i, EC 5.99.1.2
   a negatively supercoiled DNA ⇌ a relaxed DNA  (intracellular)
   Genes: MetaCyc_GH0D_733_MONOMER or MetaCyc_GH0D_1147_MONOMER or MetaCyc_GH0D_1151_MONOMER or MetaCyc_GH0D_1974_MONOMER

576. MNXR49336_i, EC 5.2.1.8
   peptidylproline (ω = 180) ⇌ peptidylproline (ω = 0)  (intracellular)
   Genes: MetaCyc_GH0D_560_MONOMER or MetaCyc_GH0D_1309_MONOMER or MetaCyc_GH0D_1696_MONOMER or MetaCyc_GH0D_2052_MONOMER or MetaCyc_GH0D_578_MONOMER

577. MNXR63871_i
   ADP + single-stranded DNA + phosphate ⇌ a supercoiled duplex DNA + ATP  (intracellular)
   Genes: MetaCyc_GH0D_762_MONOMER or MetaCyc_GH0D_1906_MONOMER or MetaCyc_GH0D_1911_MONOMER or MetaCyc_GH0D_2280_MONOMER

578. MNXR9190_i, EC 5.4.99.25
   a tRNA pseudouridine55 ⇌ a tRNA uridine55  (intracellular)
   Genes: MetaCyc_GH0D_1648_MONOMER or MetaCyc_GH0D_2217_MONOMER

579. RXN-13908
   10-formyltetrahydrofolate-4a-carbinolamine: C20H21N7O8 ⇌ q-10-formyldihydrofolate: C20H19N7O7 + H2O  (intracellular)
   Genes: MetaCyc_GH0D_2215_MONOMER

580. MNXR62919_i, EC 3.1.3.27
   H2O + phosphatidylglycerophosphate (1-octadecenoyl(9Z), 2-palmitoyl) ⇌ phosphate + 1-18:1-2-16:0-phosphatidylglycerol  (intracellular)
   Genes: MetaCyc_GH0D_2187_MONOMER

581. MNXR20037_i, EC 5.3.3.14
   a cis-Δ3-decenoyl-[acp] ⇌ a trans-Δ2-decenoyl-[acp]  (intracellular)

582. MNXR49662_i, EC 3.2.1.4
   cellodextrin ⇌ cellulose + H2O  (intracellular)
   Genes: MetaCyc_GH0D_626_MONOMER or MetaCyc_GH0D_2303_MONOMER

583. MNXR61899_i, EC 2.4.1.12
   cellulose + UDP ⇌ cellulose + UDP-D-glucose(2-)  (intracellular)
   Genes: MetaCyc_GH0D_1009_MONOMER

584. MNXR20822_i, EC 2.3.1.-
   a (R)-3-hydroxycerotoyl-[acp] ⇌ a trans-hexacos-2-enoyl-[acp] + H2O  (intracellular)

585. MNXR20666_i, EC 3.1.3.48
   H2O + a protein-L-tyrosine phosphate ⇌ a [protein]-L-tyrosine + phosphate  (intracellular)
   Genes: MetaCyc_GH0D_1361_MONOMER

586. MNXR62606_i, EC 3.1.1.29
   H2O + Asn-tRNA(Asn) ⇌ 2 H(+) + L-asparagine zwitterion + tRNA(Asn)  (intracellular)
   Genes: MetaCyc_GH0D_2251_MONOMER

587. MNXR61873_i, EC 3.1.1.29
   H2O + N-substituted aminoacyl-tRNA ⇌ an N-substituted amino acid + polynucleotide  (intracellular)
   Genes: MetaCyc_GH0D_2251_MONOMER

588. L-Leucyl-tRNA:protein leucyltransferase (MNXR59540_i), EC 2.3.2.6
   Leu-tRNA(Leu) + protein polypeptide chain ⇌ L-leucyl-protein + polynucleotide  (intracellular)
   Genes: MetaCyc_GH0D_817_MONOMER

589. MNXR63853_i
   polynucleotide ⇌ tRNA containing 5,6-dihydrouridine  (intracellular)
   Genes: MetaCyc_GH0D_1883_MONOMER

590. MNXR61487_i, EC 2.1.1.63
   a DNA containing 6-O-methylguanine + peptidyl-cysteine ⇌ DNA (without 6-O-methylguanine) + a protein-S-methyl-L-cysteine  (intracellular)
   Genes: MetaCyc_GH0D_2210_MONOMER

591. MNXR22022_i, EC 3.1.1.1
   H2O + benzyl-6-hydroxy-2-cyclohexene-on-oyl ⇌ H(+) + benzyl alcohol + 6-hydroxy-2-cyclohexen-one-carboxylate  (intracellular)
   Genes: MetaCyc_GH0D_1294_MONOMER

592. MNXR22021_i, EC 3.1.1.1
   H2O + salicyl-6-hydroxy-2-cyclohexene-on-oyl ⇌ H(+) + salicyl alcohol + 6-hydroxy-2-cyclohexen-one-carboxylate  (intracellular)
   Genes: MetaCyc_GH0D_1294_MONOMER

593. MNXR22237_i, EC 3.1.1.1
   H2O + an all-trans-retinyl ester ⇌ oleate + all-trans-retinol  (intracellular)
   Genes: MetaCyc_GH0D_1294_MONOMER

594. MNXR61727_i, EC 3.2.1.8
   H2O + a (1→4)-β-D-xylan ⇌ xylotetraose  (intracellular)
   Genes: MetaCyc_GH0D_2011_MONOMER

595. MNXR61705_i, EC 3.2.1.37
   H2O + xylotetraose ⇌ beta-D-xylose  (intracellular)

596. MNXR24217_i, EC 3.2.1.-
   a peptidoglycan polymer ⇌ a peptidoglycan polymer with GlcNAc end + a peptidoglycan polymer with 1,6-anhydromuropeptide end  (intracellular)
   Genes: MetaCyc_GH0D_744_MONOMER or MetaCyc_GH0D_745_MONOMER or MetaCyc_GH0D_1986_MONOMER

597. MNXR1986_i, EC 3.1.2.2, 3.1.2.20
   H2O + myristoyl-CoA(4-) ⇌ H(+) + CoA + myristate  (intracellular)
   Genes: MetaCyc_GH0D_354_MONOMER

598. MNXR63873_i, EC 2.7.7.-
   single-stranded DNA ⇌ a short RNA Segment  (intracellular)
   Genes: MetaCyc_GH0D_971_MONOMER or MetaCyc_GH0D_979_MONOMER or MetaCyc_GH0D_1844_MONOMER

599. MNXR1985_i, EC 2.3.1.16, 3.1.2.2, 3.1.2.20
   H2O + lauroyl-CoA(4-) ⇌ H(+) + CoA + laurate  (intracellular)

600. MNXR62226_i, EC 4.1.2.25
   glycolaldehyde + 2-amino-6-(hydroxymethyl)-7,8-dihydropteridin-4-ol ⇌ 7,8-dihydromonapterin  (intracellular)
   Genes: MetaCyc_GH0D_1839_MONOMER

601. MNXR21330_i, EC 4.2.1.17
   H2O + 4-coumaroyl-CoA ⇌ 3-(4-hydroxyphenyl)-3-hydroxy-propionyl-CoA  (intracellular)
   Genes: MetaCyc_GH0D_482_MONOMER

602. MNXR20164_i, EC 4.2.1.106
   3-oxo-Δ4-cholyl-CoA ⇌ 3-oxo-Δ4,6-cholyl-CoA + H2O  (intracellular)

603. BIOMASS_REACTION
   glycine + L-tyrosine zwitterion + L-aspartate(1-) + L-lysinium(1+) + L-threonine zwitterion + L-isoleucine zwitterion + L-leucine zwitterion + L-valine zwitterion + L-argininium(1+) + L-asparagine zwitterion + glutamate(1-) + L-glutamine zwitterion + L-proline + L-histidine zwitterion + L-alanine zwitterion + L-serine + L-cysteine zwitterion + L-methionine zwitterion + L-phenylalanine + L-tryptophan zwitterion + AMP + GMP(3-) + CMP + UMP(2-) + dAMP + dGMP(2-) + dCMP(2-) + dTMP + glycogen + ATP → ADP + phosphate + biomass  (biomass)

604. MNXR22498_i, EC 3.2.1.15
   H2O + a homogalacturonan ⇌ a homogalacturonan  (intracellular)
   Genes: MetaCyc_GH0D_1663_MONOMER

605. MNXR19827_i, EC 3.4.11.-, 3.4.11.2, 3.4.21.-
   polypeptide ⇌ 2 polypeptide  (intracellular)
   Genes: MetaCyc_GH0D_249_MONOMER or MetaCyc_GH0D_357_MONOMER or MetaCyc_GH0D_1144_MONOMER or MetaCyc_GH0D_858_MONOMER

606. MNXR20759_i, EC 5.3.2.5
   H(+) + 5-(methylsulfanyl)-2,3-dioxopentyl phosphate(2-) ⇌ 5-(methylsulfanyl)-2,3-dioxopentyl phosphate(2-)  (intracellular)
   Genes: MetaCyc_GH0D_1446_MONOMER

607. MNXR20651_i, EC 2.7.4.1
   ATP + long chain polyphosphate ⇌ long chain polyphosphate + ADP  (intracellular)
   Genes: MetaCyc_GH0D_2203_MONOMER

608. MNXR20341_i, EC 3.6.1.11
   H2O + long chain polyphosphate ⇌ long chain polyphosphate + phosphate  (intracellular)
   Genes: MetaCyc_GH0D_2202_MONOMER

609. MNXR61880_i, EC 2.3.2.8
   protein polypeptide chain + Arg-tRNA(Arg) ⇌ tRNA(Arg) + a [protein]-L-arginine  (intracellular)
   Genes: MetaCyc_GH0D_351_MONOMER

610. ATP:protein phosphotransferase (MNXR59119_i), EC 2.7.1.13, 2.7.11.1, 2.7.11.10, 2.7.11.11, 2.7.11.12, 2.7.11.13, 2.7.11.17, 2.7.11.21, 2.7.11.22, 2.7.11.24, 2.7.11.25, 2.7.11.30, 2.7.11.8, 2.7.11.9, 2.7.12.1, 2.7.12.2
   ATP + protein polypeptide chain ⇌ a phosphoprotein + ADP  (intracellular)
   Genes: MetaCyc_GH0D_258_MONOMER or MetaCyc_GH0D_782_MONOMER or MetaCyc_GH0D_1813_MONOMER

611. Phosphoprotein phosphohydrolase (MNXR59120_i), EC 3.1.3.16
   H2O + a phosphoprotein ⇌ protein polypeptide chain + phosphate  (intracellular)
   Genes: MetaCyc_GH0D_1394_MONOMER